Keratan sulfate biosynthesis in Homo sapiens (part 2 of 2)
Subsystem of ecModel_batch (SysBioChalmers/EnzymeConstrained_humanModels), a genome-scale metabolic model of Homo sapiens. It holds 225 reactions and 15 genes.

116. (No2) (HMR_7344No2)
   0.00029869 prot_O43505 [extracellular] + pmet_HMR_7344 [Golgi apparatus] → H+ [Golgi apparatus] + keratan sulfate I biosynthesis, precursor 10 [Golgi apparatus] + UDP [Golgi apparatus]
   Genes: B4GAT1

117. (No3) (HMR_7344No3)
   0.00029869 prot_Q67FW5 [extracellular] + pmet_HMR_7344 [Golgi apparatus] → H+ [Golgi apparatus] + keratan sulfate I biosynthesis, precursor 10 [Golgi apparatus] + UDP [Golgi apparatus]
   Genes: QTGAL

118. (No4) (HMR_7344No4)
   0.0015694 prot_Q9C0J1 [extracellular] + pmet_HMR_7344 [Golgi apparatus] → H+ [Golgi apparatus] + keratan sulfate I biosynthesis, precursor 10 [Golgi apparatus] + UDP [Golgi apparatus]
   Genes: B3GNT4

119. (No2) (HMR_7343No2)
   5.4616e-08 prot_O60909 [extracellular] + pmet_HMR_7343 [Golgi apparatus] → H+ [Golgi apparatus] + keratan sulfate I biosynthesis, precursor 9 [Golgi apparatus] + UDP [Golgi apparatus]
   Genes: B4GALT2

120. (No3) (HMR_7343No3)
   5.4616e-08 prot_O43286 [extracellular] + pmet_HMR_7343 [Golgi apparatus] → H+ [Golgi apparatus] + keratan sulfate I biosynthesis, precursor 9 [Golgi apparatus] + UDP [Golgi apparatus]
   Genes: B4GALT5

121. (No4) (HMR_7343No4)
   5.4616e-08 prot_O60512 [extracellular] + pmet_HMR_7343 [Golgi apparatus] → H+ [Golgi apparatus] + keratan sulfate I biosynthesis, precursor 9 [Golgi apparatus] + UDP [Golgi apparatus]
   Genes: B4GALT3

122. (No2) (HMR_7341No2)
   0.00029869 prot_O43505 [extracellular] + pmet_HMR_7341 [Golgi apparatus] → H+ [Golgi apparatus] + keratan sulfate I biosynthesis, precursor 7 [Golgi apparatus] + UDP [Golgi apparatus]
   Genes: B4GAT1

123. (No3) (HMR_7341No3)
   0.00029869 prot_Q67FW5 [extracellular] + pmet_HMR_7341 [Golgi apparatus] → H+ [Golgi apparatus] + keratan sulfate I biosynthesis, precursor 7 [Golgi apparatus] + UDP [Golgi apparatus]
   Genes: QTGAL

124. (No4) (HMR_7341No4)
   0.0015694 prot_Q9C0J1 [extracellular] + pmet_HMR_7341 [Golgi apparatus] → H+ [Golgi apparatus] + keratan sulfate I biosynthesis, precursor 7 [Golgi apparatus] + UDP [Golgi apparatus]
   Genes: B3GNT4

125. (No2) (HMR_7340No2)
   5.4616e-08 prot_O60909 [extracellular] + pmet_HMR_7340 [Golgi apparatus] → H+ [Golgi apparatus] + keratan sulfate I biosynthesis, precursor 6 [Golgi apparatus] + UDP [Golgi apparatus]
   Genes: B4GALT2

126. (No3) (HMR_7340No3)
   5.4616e-08 prot_O43286 [extracellular] + pmet_HMR_7340 [Golgi apparatus] → H+ [Golgi apparatus] + keratan sulfate I biosynthesis, precursor 6 [Golgi apparatus] + UDP [Golgi apparatus]
   Genes: B4GALT5

127. (No4) (HMR_7340No4)
   5.4616e-08 prot_O60512 [extracellular] + pmet_HMR_7340 [Golgi apparatus] → H+ [Golgi apparatus] + keratan sulfate I biosynthesis, precursor 6 [Golgi apparatus] + UDP [Golgi apparatus]
   Genes: B4GALT3

128. (No2) (HMR_7338No2)
   0.00029869 prot_O43505 [extracellular] + pmet_HMR_7338 [Golgi apparatus] → H+ [Golgi apparatus] + keratan sulfate I biosynthesis, precursor 4 [Golgi apparatus] + UDP [Golgi apparatus]
   Genes: B4GAT1

129. (No3) (HMR_7338No3)
   0.00029869 prot_Q67FW5 [extracellular] + pmet_HMR_7338 [Golgi apparatus] → H+ [Golgi apparatus] + keratan sulfate I biosynthesis, precursor 4 [Golgi apparatus] + UDP [Golgi apparatus]
   Genes: QTGAL

130. (No4) (HMR_7338No4)
   0.0015694 prot_Q9C0J1 [extracellular] + pmet_HMR_7338 [Golgi apparatus] → H+ [Golgi apparatus] + keratan sulfate I biosynthesis, precursor 4 [Golgi apparatus] + UDP [Golgi apparatus]
   Genes: B3GNT4

131. (No2) (HMR_7337No2)
   5.4616e-08 prot_O60909 [extracellular] + pmet_HMR_7337 [Golgi apparatus] → H+ [Golgi apparatus] + keratan sulfate I biosynthesis, precursor 3 [Golgi apparatus] + UDP [Golgi apparatus]
   Genes: B4GALT2

132. (No3) (HMR_7337No3)
   5.4616e-08 prot_O43286 [extracellular] + pmet_HMR_7337 [Golgi apparatus] → H+ [Golgi apparatus] + keratan sulfate I biosynthesis, precursor 3 [Golgi apparatus] + UDP [Golgi apparatus]
   Genes: B4GALT5

133. (No4) (HMR_7337No4)
   5.4616e-08 prot_O60512 [extracellular] + pmet_HMR_7337 [Golgi apparatus] → H+ [Golgi apparatus] + keratan sulfate I biosynthesis, precursor 3 [Golgi apparatus] + UDP [Golgi apparatus]
   Genes: B4GALT3

134. (No2) (HMR_7336No2)
   0.00029869 prot_O43505 [extracellular] + pmet_HMR_7336 [Golgi apparatus] → H+ [Golgi apparatus] + keratan sulfate I biosynthesis, precursor 2 [Golgi apparatus] + UDP [Golgi apparatus]
   Genes: B4GAT1

135. (No3) (HMR_7336No3)
   0.00029869 prot_Q67FW5 [extracellular] + pmet_HMR_7336 [Golgi apparatus] → H+ [Golgi apparatus] + keratan sulfate I biosynthesis, precursor 2 [Golgi apparatus] + UDP [Golgi apparatus]
   Genes: QTGAL

136. (No4) (HMR_7336No4)
   0.0015694 prot_Q9C0J1 [extracellular] + pmet_HMR_7336 [Golgi apparatus] → H+ [Golgi apparatus] + keratan sulfate I biosynthesis, precursor 2 [Golgi apparatus] + UDP [Golgi apparatus]
   Genes: B3GNT4

137. (No2) (HMR_7335No2)
   pmet_HMR_7335 [Golgi apparatus] + 8.6806e-06 prot_Q11203 [extracellular] → CMP [Golgi apparatus] + H+ [Golgi apparatus] + keratan sulfate I biosynthesis, precursor 1 [Golgi apparatus]
   Genes: ST3GAL3

138. (arm) (arm_HMR_7442)
   CMP-N-acetylneuraminate + core 2 → pmet_HMR_7442  (Golgi apparatus)
   Genes: ST3GAL1 or ST3GAL4 or ST3GAL2

139. (No1) (HMR_7442No1)
   8.6806e-06 prot_Q11201 [extracellular] + pmet_HMR_7442 [Golgi apparatus] → CMP [Golgi apparatus] + H+ [Golgi apparatus] + keratan sulfate II biosynthesis, precursor 1 [Golgi apparatus]
   Genes: ST3GAL1

140. (arm) (arm_HMR_7443)
   keratan sulfate II biosynthesis, precursor 1 + UDP-galactose → pmet_HMR_7443  (Golgi apparatus)
   Genes: B4GALT1 or B4GALT2 or B4GALT5 or B4GALT3

141. (No1) (HMR_7443No1)
   5.4616e-08 prot_P15291 [extracellular] + pmet_HMR_7443 [Golgi apparatus] → H+ [Golgi apparatus] + keratan sulfate II biosynthesis, precursor 2 [Golgi apparatus] + UDP [Golgi apparatus]
   Genes: B4GALT1

142. (arm) (arm_HMR_7444)
   keratan sulfate II biosynthesis, precursor 2 + UDP-N-acetylglucosamine → pmet_HMR_7444  (Golgi apparatus)
   Genes: B3GNT2 or B4GAT1 or QTGAL or B3GNT4

143. (No1) (HMR_7444No1)
   0.0015694 prot_Q9NY97 [extracellular] + pmet_HMR_7444 [Golgi apparatus] → H+ [Golgi apparatus] + keratan sulfate II biosynthesis, precursor 3 [Golgi apparatus] + UDP [Golgi apparatus]
   Genes: B3GNT2

144. (arm) (arm_HMR_7445)
   keratan sulfate II biosynthesis, precursor 3 + UDP-galactose → pmet_HMR_7445  (Golgi apparatus)
   Genes: B4GALT1 or B4GALT2 or B4GALT5 or B4GALT3

145. (No1) (HMR_7445No1)
   5.4616e-08 prot_P15291 [extracellular] + pmet_HMR_7445 [Golgi apparatus] → H+ [Golgi apparatus] + keratan sulfate II biosynthesis, precursor 4 [Golgi apparatus] + UDP [Golgi apparatus]
   Genes: B4GALT1

146. (arm) (arm_HMR_7446)
   keratan sulfate II biosynthesis, precursor 4 + UDP-N-acetylglucosamine → pmet_HMR_7446  (Golgi apparatus)
   Genes: B3GNT2 or B4GAT1 or QTGAL or B3GNT4

147. (No1) (HMR_7446No1)
   0.0015694 prot_Q9NY97 [extracellular] + pmet_HMR_7446 [Golgi apparatus] → H+ [Golgi apparatus] + keratan sulfate II biosynthesis, precursor 5 [Golgi apparatus] + UDP [Golgi apparatus]
   Genes: B3GNT2

148. (No1) (HMR_7447No1)
   keratan sulfate II biosynthesis, precursor 5 [Golgi apparatus] + PAPS [Golgi apparatus] + 0.00053419 prot_Q9Y4C5 [extracellular] → H+ [Golgi apparatus] + keratan sulfate II biosynthesis, precursor 6 [Golgi apparatus] + PAP [Golgi apparatus]
   Genes: CHST2

149. (arm) (arm_HMR_7448)
   keratan sulfate II biosynthesis, precursor 6 + UDP-galactose → pmet_HMR_7448  (Golgi apparatus)
   Genes: B4GALT1 or B4GALT2 or B4GALT5 or B4GALT3

150. (No1) (HMR_7448No1)
   5.4616e-08 prot_P15291 [extracellular] + pmet_HMR_7448 [Golgi apparatus] → H+ [Golgi apparatus] + keratan sulfate II biosynthesis, precursor 7 [Golgi apparatus] + UDP [Golgi apparatus]
   Genes: B4GALT1

151. (arm) (arm_HMR_7449)
   keratan sulfate II biosynthesis, precursor 7 + UDP-N-acetylglucosamine → pmet_HMR_7449  (Golgi apparatus)
   Genes: B3GNT2 or B4GAT1 or QTGAL or B3GNT4

152. (No1) (HMR_7449No1)
   0.0015694 prot_Q9NY97 [extracellular] + pmet_HMR_7449 [Golgi apparatus] → H+ [Golgi apparatus] + keratan sulfate II biosynthesis, precursor 8 [Golgi apparatus] + UDP [Golgi apparatus]
   Genes: B3GNT2

153. (No1) (HMR_7450No1)
   keratan sulfate II biosynthesis, precursor 8 [Golgi apparatus] + PAPS [Golgi apparatus] + 0.00053419 prot_Q9Y4C5 [extracellular] → H+ [Golgi apparatus] + keratan sulfate II biosynthesis, precursor 9 [Golgi apparatus] + PAP [Golgi apparatus]
   Genes: CHST2

154. (arm) (arm_HMR_7451)
   keratan sulfate II biosynthesis, precursor 9 + UDP-galactose → pmet_HMR_7451  (Golgi apparatus)
   Genes: B4GALT1 or B4GALT2 or B4GALT5 or B4GALT3

155. (No1) (HMR_7451No1)
   5.4616e-08 prot_P15291 [extracellular] + pmet_HMR_7451 [Golgi apparatus] → H+ [Golgi apparatus] + keratan sulfate II biosynthesis, precursor 10 [Golgi apparatus] + UDP [Golgi apparatus]
   Genes: B4GALT1

156. (arm) (arm_HMR_7452)
   keratan sulfate II biosynthesis, precursor 10 + PAPS → pmet_HMR_7452  (Golgi apparatus)
   Genes: CHST3 or CHST7

157. (No1) (HMR_7452No1)
   1.0769 prot_Q7LGC8 [extracellular] + pmet_HMR_7452 [Golgi apparatus] → H+ [Golgi apparatus] + keratan sulfate II (core 2-linked) [Golgi apparatus] + PAP [Golgi apparatus]
   Genes: CHST3

158. (No2) (HMR_7452No2)
   1.0769 prot_Q9NS84 [extracellular] + pmet_HMR_7452 [Golgi apparatus] → H+ [Golgi apparatus] + keratan sulfate II (core 2-linked) [Golgi apparatus] + PAP [Golgi apparatus]
   Genes: CHST7

159. (No2) (HMR_7451No2)
   5.4616e-08 prot_O60909 [extracellular] + pmet_HMR_7451 [Golgi apparatus] → H+ [Golgi apparatus] + keratan sulfate II biosynthesis, precursor 10 [Golgi apparatus] + UDP [Golgi apparatus]
   Genes: B4GALT2

160. (No3) (HMR_7451No3)
   5.4616e-08 prot_O43286 [extracellular] + pmet_HMR_7451 [Golgi apparatus] → H+ [Golgi apparatus] + keratan sulfate II biosynthesis, precursor 10 [Golgi apparatus] + UDP [Golgi apparatus]
   Genes: B4GALT5

161. (No4) (HMR_7451No4)
   5.4616e-08 prot_O60512 [extracellular] + pmet_HMR_7451 [Golgi apparatus] → H+ [Golgi apparatus] + keratan sulfate II biosynthesis, precursor 10 [Golgi apparatus] + UDP [Golgi apparatus]
   Genes: B4GALT3

162. (No2) (HMR_7449No2)
   0.00029869 prot_O43505 [extracellular] + pmet_HMR_7449 [Golgi apparatus] → H+ [Golgi apparatus] + keratan sulfate II biosynthesis, precursor 8 [Golgi apparatus] + UDP [Golgi apparatus]
   Genes: B4GAT1

163. (No3) (HMR_7449No3)
   0.00029869 prot_Q67FW5 [extracellular] + pmet_HMR_7449 [Golgi apparatus] → H+ [Golgi apparatus] + keratan sulfate II biosynthesis, precursor 8 [Golgi apparatus] + UDP [Golgi apparatus]
   Genes: QTGAL

164. (No4) (HMR_7449No4)
   0.0015694 prot_Q9C0J1 [extracellular] + pmet_HMR_7449 [Golgi apparatus] → H+ [Golgi apparatus] + keratan sulfate II biosynthesis, precursor 8 [Golgi apparatus] + UDP [Golgi apparatus]
   Genes: B3GNT4

165. (No2) (HMR_7448No2)
   5.4616e-08 prot_O60909 [extracellular] + pmet_HMR_7448 [Golgi apparatus] → H+ [Golgi apparatus] + keratan sulfate II biosynthesis, precursor 7 [Golgi apparatus] + UDP [Golgi apparatus]
   Genes: B4GALT2

166. (No3) (HMR_7448No3)
   5.4616e-08 prot_O43286 [extracellular] + pmet_HMR_7448 [Golgi apparatus] → H+ [Golgi apparatus] + keratan sulfate II biosynthesis, precursor 7 [Golgi apparatus] + UDP [Golgi apparatus]
   Genes: B4GALT5

167. (No4) (HMR_7448No4)
   5.4616e-08 prot_O60512 [extracellular] + pmet_HMR_7448 [Golgi apparatus] → H+ [Golgi apparatus] + keratan sulfate II biosynthesis, precursor 7 [Golgi apparatus] + UDP [Golgi apparatus]
   Genes: B4GALT3

168. (No2) (HMR_7446No2)
   0.00029869 prot_O43505 [extracellular] + pmet_HMR_7446 [Golgi apparatus] → H+ [Golgi apparatus] + keratan sulfate II biosynthesis, precursor 5 [Golgi apparatus] + UDP [Golgi apparatus]
   Genes: B4GAT1

169. (No3) (HMR_7446No3)
   0.00029869 prot_Q67FW5 [extracellular] + pmet_HMR_7446 [Golgi apparatus] → H+ [Golgi apparatus] + keratan sulfate II biosynthesis, precursor 5 [Golgi apparatus] + UDP [Golgi apparatus]
   Genes: QTGAL

170. (No4) (HMR_7446No4)
   0.0015694 prot_Q9C0J1 [extracellular] + pmet_HMR_7446 [Golgi apparatus] → H+ [Golgi apparatus] + keratan sulfate II biosynthesis, precursor 5 [Golgi apparatus] + UDP [Golgi apparatus]
   Genes: B3GNT4

171. (No2) (HMR_7445No2)
   5.4616e-08 prot_O60909 [extracellular] + pmet_HMR_7445 [Golgi apparatus] → H+ [Golgi apparatus] + keratan sulfate II biosynthesis, precursor 4 [Golgi apparatus] + UDP [Golgi apparatus]
   Genes: B4GALT2

172. (No3) (HMR_7445No3)
   5.4616e-08 prot_O43286 [extracellular] + pmet_HMR_7445 [Golgi apparatus] → H+ [Golgi apparatus] + keratan sulfate II biosynthesis, precursor 4 [Golgi apparatus] + UDP [Golgi apparatus]
   Genes: B4GALT5

173. (No4) (HMR_7445No4)
   5.4616e-08 prot_O60512 [extracellular] + pmet_HMR_7445 [Golgi apparatus] → H+ [Golgi apparatus] + keratan sulfate II biosynthesis, precursor 4 [Golgi apparatus] + UDP [Golgi apparatus]
   Genes: B4GALT3

174. (No2) (HMR_7444No2)
   0.00029869 prot_O43505 [extracellular] + pmet_HMR_7444 [Golgi apparatus] → H+ [Golgi apparatus] + keratan sulfate II biosynthesis, precursor 3 [Golgi apparatus] + UDP [Golgi apparatus]
   Genes: B4GAT1

175. (No3) (HMR_7444No3)
   0.00029869 prot_Q67FW5 [extracellular] + pmet_HMR_7444 [Golgi apparatus] → H+ [Golgi apparatus] + keratan sulfate II biosynthesis, precursor 3 [Golgi apparatus] + UDP [Golgi apparatus]
   Genes: QTGAL

176. (No4) (HMR_7444No4)
   0.0015694 prot_Q9C0J1 [extracellular] + pmet_HMR_7444 [Golgi apparatus] → H+ [Golgi apparatus] + keratan sulfate II biosynthesis, precursor 3 [Golgi apparatus] + UDP [Golgi apparatus]
   Genes: B3GNT4

177. (No2) (HMR_7443No2)
   5.4616e-08 prot_O60909 [extracellular] + pmet_HMR_7443 [Golgi apparatus] → H+ [Golgi apparatus] + keratan sulfate II biosynthesis, precursor 2 [Golgi apparatus] + UDP [Golgi apparatus]
   Genes: B4GALT2

178. (No3) (HMR_7443No3)
   5.4616e-08 prot_O43286 [extracellular] + pmet_HMR_7443 [Golgi apparatus] → H+ [Golgi apparatus] + keratan sulfate II biosynthesis, precursor 2 [Golgi apparatus] + UDP [Golgi apparatus]
   Genes: B4GALT5

179. (No4) (HMR_7443No4)
   5.4616e-08 prot_O60512 [extracellular] + pmet_HMR_7443 [Golgi apparatus] → H+ [Golgi apparatus] + keratan sulfate II biosynthesis, precursor 2 [Golgi apparatus] + UDP [Golgi apparatus]
   Genes: B4GALT3

180. (No2) (HMR_7442No2)
   0.00047081 prot_Q11206 [extracellular] + pmet_HMR_7442 [Golgi apparatus] → CMP [Golgi apparatus] + H+ [Golgi apparatus] + keratan sulfate II biosynthesis, precursor 1 [Golgi apparatus]
   Genes: ST3GAL4

181. (No3) (HMR_7442No3)
   8.6806e-06 prot_Q16842 [extracellular] + pmet_HMR_7442 [Golgi apparatus] → CMP [Golgi apparatus] + H+ [Golgi apparatus] + keratan sulfate II biosynthesis, precursor 1 [Golgi apparatus]
   Genes: ST3GAL2

182. (arm) (arm_HMR_7471)
   core 4 + 2 UDP-galactose → pmet_HMR_7471  (Golgi apparatus)
   Genes: B4GALT1 or B4GALT2 or B4GALT5 or B4GALT3

183. (No1) (HMR_7471No1)
   1.0923e-07 prot_P15291 [extracellular] + pmet_HMR_7471 [Golgi apparatus] → 2 H+ [Golgi apparatus] + keratan sulfate II (core 4-linked), biosynthesis, precursor 1 [Golgi apparatus] + 2 UDP [Golgi apparatus]
   Genes: B4GALT1

184. (arm) (arm_HMR_7472)
   CMP-N-acetylneuraminate + keratan sulfate II (core 4-linked), biosynthesis, precursor 1 → pmet_HMR_7472  (Golgi apparatus)
   Genes: ST3GAL1 or ST3GAL4 or ST3GAL2

185. (No1) (HMR_7472No1)
   8.6806e-06 prot_Q11201 [extracellular] + pmet_HMR_7472 [Golgi apparatus] → CMP [Golgi apparatus] + H+ [Golgi apparatus] + keratan sulfate II (core 4-linked), biosynthesis, precursor 2 [Golgi apparatus]
   Genes: ST3GAL1

186. (arm) (arm_HMR_7473)
   keratan sulfate II (core 4-linked), biosynthesis, precursor 2 + UDP-N-acetylglucosamine → pmet_HMR_7473  (Golgi apparatus)
   Genes: B3GNT2 or B4GAT1 or QTGAL or B3GNT4

187. (No1) (HMR_7473No1)
   0.0015694 prot_Q9NY97 [extracellular] + pmet_HMR_7473 [Golgi apparatus] → H+ [Golgi apparatus] + keratan sulfate II (core 4-linked), biosynthesis, precursor 3 [Golgi apparatus] + UDP [Golgi apparatus]
   Genes: B3GNT2

188. (arm) (arm_HMR_7474)
   keratan sulfate II (core 4-linked), biosynthesis, precursor 3 + UDP-galactose → pmet_HMR_7474  (Golgi apparatus)
   Genes: B4GALT1 or B4GALT2 or B4GALT5 or B4GALT3

189. (No1) (HMR_7474No1)
   5.4616e-08 prot_P15291 [extracellular] + pmet_HMR_7474 [Golgi apparatus] → H+ [Golgi apparatus] + keratan sulfate II (core 4-linked), biosynthesis, precursor 4 [Golgi apparatus] + UDP [Golgi apparatus]
   Genes: B4GALT1

190. (arm) (arm_HMR_7475)
   keratan sulfate II (core 4-linked), biosynthesis, precursor 4 + UDP-N-acetylglucosamine → pmet_HMR_7475  (Golgi apparatus)
   Genes: B3GNT2 or B4GAT1 or QTGAL or B3GNT4

191. (No1) (HMR_7475No1)
   0.0015694 prot_Q9NY97 [extracellular] + pmet_HMR_7475 [Golgi apparatus] → H+ [Golgi apparatus] + keratan sulfate II (core 4-linked), biosynthesis, precursor 5 [Golgi apparatus] + UDP [Golgi apparatus]
   Genes: B3GNT2

192. (No1) (HMR_7476No1)
   keratan sulfate II (core 4-linked), biosynthesis, precursor 5 [Golgi apparatus] + PAPS [Golgi apparatus] + 0.00053419 prot_Q9Y4C5 [extracellular] → H+ [Golgi apparatus] + keratan sulfate II (core 4-linked), biosynthesis, precursor 6 [Golgi apparatus] + PAP [Golgi apparatus]
   Genes: CHST2

193. (arm) (arm_HMR_7477)
   keratan sulfate II (core 4-linked), biosynthesis, precursor 6 + UDP-galactose → pmet_HMR_7477  (Golgi apparatus)
   Genes: B4GALT1 or B4GALT2 or B4GALT5 or B4GALT3

194. (No1) (HMR_7477No1)
   5.4616e-08 prot_P15291 [extracellular] + pmet_HMR_7477 [Golgi apparatus] → H+ [Golgi apparatus] + keratan sulfate II (core 4-linked), biosynthesis, precursor 7 [Golgi apparatus] + UDP [Golgi apparatus]
   Genes: B4GALT1

195. (arm) (arm_HMR_7478)
   keratan sulfate II (core 4-linked), biosynthesis, precursor 7 + UDP-N-acetylglucosamine → pmet_HMR_7478  (Golgi apparatus)
   Genes: B3GNT2 or B4GAT1 or QTGAL or B3GNT4

196. (No1) (HMR_7478No1)
   0.0015694 prot_Q9NY97 [extracellular] + pmet_HMR_7478 [Golgi apparatus] → H+ [Golgi apparatus] + keratan sulfate II (core 4-linked), biosynthesis, precursor 8 [Golgi apparatus] + UDP [Golgi apparatus]
   Genes: B3GNT2

197. (No1) (HMR_7479No1)
   keratan sulfate II (core 4-linked), biosynthesis, precursor 8 [Golgi apparatus] + PAPS [Golgi apparatus] + 0.00053419 prot_Q9Y4C5 [extracellular] → H+ [Golgi apparatus] + keratan sulfate II (core 4-linked), biosynthesis, precursor 9 [Golgi apparatus] + PAP [Golgi apparatus]
   Genes: CHST2

198. (arm) (arm_HMR_7480)
   keratan sulfate II (core 4-linked), biosynthesis, precursor 9 + UDP-galactose → pmet_HMR_7480  (Golgi apparatus)
   Genes: B4GALT1 or B4GALT2 or B4GALT5 or B4GALT3

199. (No1) (HMR_7480No1)
   5.4616e-08 prot_P15291 [extracellular] + pmet_HMR_7480 [Golgi apparatus] → H+ [Golgi apparatus] + keratan sulfate II (core 4-linked), biosynthesis, precursor 10 [Golgi apparatus] + UDP [Golgi apparatus]
   Genes: B4GALT1

200. (arm) (arm_HMR_7481)
   keratan sulfate II (core 4-linked), biosynthesis, precursor 10 + PAPS → pmet_HMR_7481  (Golgi apparatus)
   Genes: CHST3 or CHST7

201. (No1) (HMR_7481No1)
   1.0769 prot_Q7LGC8 [extracellular] + pmet_HMR_7481 [Golgi apparatus] → H+ [Golgi apparatus] + keratan sulfate II (core 4-linked) [Golgi apparatus] + PAP [Golgi apparatus]
   Genes: CHST3

202. (No2) (HMR_7481No2)
   1.0769 prot_Q9NS84 [extracellular] + pmet_HMR_7481 [Golgi apparatus] → H+ [Golgi apparatus] + keratan sulfate II (core 4-linked) [Golgi apparatus] + PAP [Golgi apparatus]
   Genes: CHST7

203. (No2) (HMR_7480No2)
   5.4616e-08 prot_O60909 [extracellular] + pmet_HMR_7480 [Golgi apparatus] → H+ [Golgi apparatus] + keratan sulfate II (core 4-linked), biosynthesis, precursor 10 [Golgi apparatus] + UDP [Golgi apparatus]
   Genes: B4GALT2

204. (No3) (HMR_7480No3)
   5.4616e-08 prot_O43286 [extracellular] + pmet_HMR_7480 [Golgi apparatus] → H+ [Golgi apparatus] + keratan sulfate II (core 4-linked), biosynthesis, precursor 10 [Golgi apparatus] + UDP [Golgi apparatus]
   Genes: B4GALT5

205. (No4) (HMR_7480No4)
   5.4616e-08 prot_O60512 [extracellular] + pmet_HMR_7480 [Golgi apparatus] → H+ [Golgi apparatus] + keratan sulfate II (core 4-linked), biosynthesis, precursor 10 [Golgi apparatus] + UDP [Golgi apparatus]
   Genes: B4GALT3

206. (No2) (HMR_7478No2)
   0.00029869 prot_O43505 [extracellular] + pmet_HMR_7478 [Golgi apparatus] → H+ [Golgi apparatus] + keratan sulfate II (core 4-linked), biosynthesis, precursor 8 [Golgi apparatus] + UDP [Golgi apparatus]
   Genes: B4GAT1

207. (No3) (HMR_7478No3)
   0.00029869 prot_Q67FW5 [extracellular] + pmet_HMR_7478 [Golgi apparatus] → H+ [Golgi apparatus] + keratan sulfate II (core 4-linked), biosynthesis, precursor 8 [Golgi apparatus] + UDP [Golgi apparatus]
   Genes: QTGAL

208. (No4) (HMR_7478No4)
   0.0015694 prot_Q9C0J1 [extracellular] + pmet_HMR_7478 [Golgi apparatus] → H+ [Golgi apparatus] + keratan sulfate II (core 4-linked), biosynthesis, precursor 8 [Golgi apparatus] + UDP [Golgi apparatus]
   Genes: B3GNT4

209. (No2) (HMR_7477No2)
   5.4616e-08 prot_O60909 [extracellular] + pmet_HMR_7477 [Golgi apparatus] → H+ [Golgi apparatus] + keratan sulfate II (core 4-linked), biosynthesis, precursor 7 [Golgi apparatus] + UDP [Golgi apparatus]
   Genes: B4GALT2

210. (No3) (HMR_7477No3)
   5.4616e-08 prot_O43286 [extracellular] + pmet_HMR_7477 [Golgi apparatus] → H+ [Golgi apparatus] + keratan sulfate II (core 4-linked), biosynthesis, precursor 7 [Golgi apparatus] + UDP [Golgi apparatus]
   Genes: B4GALT5

211. (No4) (HMR_7477No4)
   5.4616e-08 prot_O60512 [extracellular] + pmet_HMR_7477 [Golgi apparatus] → H+ [Golgi apparatus] + keratan sulfate II (core 4-linked), biosynthesis, precursor 7 [Golgi apparatus] + UDP [Golgi apparatus]
   Genes: B4GALT3

212. (No2) (HMR_7475No2)
   0.00029869 prot_O43505 [extracellular] + pmet_HMR_7475 [Golgi apparatus] → H+ [Golgi apparatus] + keratan sulfate II (core 4-linked), biosynthesis, precursor 5 [Golgi apparatus] + UDP [Golgi apparatus]
   Genes: B4GAT1

213. (No3) (HMR_7475No3)
   0.00029869 prot_Q67FW5 [extracellular] + pmet_HMR_7475 [Golgi apparatus] → H+ [Golgi apparatus] + keratan sulfate II (core 4-linked), biosynthesis, precursor 5 [Golgi apparatus] + UDP [Golgi apparatus]
   Genes: QTGAL

214. (No4) (HMR_7475No4)
   0.0015694 prot_Q9C0J1 [extracellular] + pmet_HMR_7475 [Golgi apparatus] → H+ [Golgi apparatus] + keratan sulfate II (core 4-linked), biosynthesis, precursor 5 [Golgi apparatus] + UDP [Golgi apparatus]
   Genes: B3GNT4

215. (No2) (HMR_7474No2)
   5.4616e-08 prot_O60909 [extracellular] + pmet_HMR_7474 [Golgi apparatus] → H+ [Golgi apparatus] + keratan sulfate II (core 4-linked), biosynthesis, precursor 4 [Golgi apparatus] + UDP [Golgi apparatus]
   Genes: B4GALT2

216. (No3) (HMR_7474No3)
   5.4616e-08 prot_O43286 [extracellular] + pmet_HMR_7474 [Golgi apparatus] → H+ [Golgi apparatus] + keratan sulfate II (core 4-linked), biosynthesis, precursor 4 [Golgi apparatus] + UDP [Golgi apparatus]
   Genes: B4GALT5

217. (No4) (HMR_7474No4)
   5.4616e-08 prot_O60512 [extracellular] + pmet_HMR_7474 [Golgi apparatus] → H+ [Golgi apparatus] + keratan sulfate II (core 4-linked), biosynthesis, precursor 4 [Golgi apparatus] + UDP [Golgi apparatus]
   Genes: B4GALT3

218. (No2) (HMR_7473No2)
   0.00029869 prot_O43505 [extracellular] + pmet_HMR_7473 [Golgi apparatus] → H+ [Golgi apparatus] + keratan sulfate II (core 4-linked), biosynthesis, precursor 3 [Golgi apparatus] + UDP [Golgi apparatus]
   Genes: B4GAT1

219. (No3) (HMR_7473No3)
   0.00029869 prot_Q67FW5 [extracellular] + pmet_HMR_7473 [Golgi apparatus] → H+ [Golgi apparatus] + keratan sulfate II (core 4-linked), biosynthesis, precursor 3 [Golgi apparatus] + UDP [Golgi apparatus]
   Genes: QTGAL

220. (No4) (HMR_7473No4)
   0.0015694 prot_Q9C0J1 [extracellular] + pmet_HMR_7473 [Golgi apparatus] → H+ [Golgi apparatus] + keratan sulfate II (core 4-linked), biosynthesis, precursor 3 [Golgi apparatus] + UDP [Golgi apparatus]
   Genes: B3GNT4

221. (No2) (HMR_7472No2)
   0.00047081 prot_Q11206 [extracellular] + pmet_HMR_7472 [Golgi apparatus] → CMP [Golgi apparatus] + H+ [Golgi apparatus] + keratan sulfate II (core 4-linked), biosynthesis, precursor 2 [Golgi apparatus]
   Genes: ST3GAL4

222. (No3) (HMR_7472No3)
   8.6806e-06 prot_Q16842 [extracellular] + pmet_HMR_7472 [Golgi apparatus] → CMP [Golgi apparatus] + H+ [Golgi apparatus] + keratan sulfate II (core 4-linked), biosynthesis, precursor 2 [Golgi apparatus]
   Genes: ST3GAL2

223. (No2) (HMR_7471No2)
   1.0923e-07 prot_O60909 [extracellular] + pmet_HMR_7471 [Golgi apparatus] → 2 H+ [Golgi apparatus] + keratan sulfate II (core 4-linked), biosynthesis, precursor 1 [Golgi apparatus] + 2 UDP [Golgi apparatus]
   Genes: B4GALT2

224. (No3) (HMR_7471No3)
   1.0923e-07 prot_O43286 [extracellular] + pmet_HMR_7471 [Golgi apparatus] → 2 H+ [Golgi apparatus] + keratan sulfate II (core 4-linked), biosynthesis, precursor 1 [Golgi apparatus] + 2 UDP [Golgi apparatus]
   Genes: B4GALT5

225. (No4) (HMR_7471No4)
   1.0923e-07 prot_O60512 [extracellular] + pmet_HMR_7471 [Golgi apparatus] → 2 H+ [Golgi apparatus] + keratan sulfate II (core 4-linked), biosynthesis, precursor 1 [Golgi apparatus] + 2 UDP [Golgi apparatus]
   Genes: B4GALT3